One subsystem of KBase model GCF_001922025.1, a genome-scale metabolic model of Lentilactobacillus parabuchneri: 11 reactions and 9 genes.
The model file names no subsystems; reactions are grouped by the subsystem or pathway that their identifiers have in BiGG, VMH, KEGG or MetaCyc, so a group may be only a fragment of its pathway.

reaction | equation | compartment | EC | gene rule | PMID
CTP: 2-C-Methyl-D-erythritol 4-phosphate cytidylyltransferase | CTP + 2-C-methyl-D-erythritol4-phosphate ⇌ PPi + 4--cytidine5-diphospho-2-C-methyl-D-erythritol | cytosol | 2.7.7.60 | FAM21731_RS10055 | -
ATP:4-(Cytidine 5'-diphospho)-2-C-methyl-D-erythritol 2-phosphotransferase | ATP + 4--cytidine5-diphospho-2-C-methyl-D-erythritol ⇌ ADP + H+ + 2-phospho-4--cytidine5-diphospho-2-C-methyl-D-erythritol | cytosol | 2.7.1.148 | FAM21731_RS08845 | -
(R)-Mevalonate:NADP+ oxidoreductase (CoA acylating) | 2 NADPH + 2 H+ + HMG-CoA → 2 NADP + CoA + Mevalonic acid | cytosol | 1.1.1.34 | - | -
ATP:(R)-mevalonate 5-phosphotransferase | ATP + Mevalonic acid ⇌ ADP + H+ + 5-phosphomevalonate | cytosol | 2.7.1.36 | FAM21731_RS11520 | -
ATP:(R)-5-phosphomevalonate phosphotransferase | ATP + H+ + 5-phosphomevalonate ⇌ ADP + 5-diphosphomevalonate | cytosol | 2.7.4.2 | FAM21731_RS11530 | -
ATP:(R)-5-diphosphomevalonate carboxy-lyase (adding ATP; isopentenyl-diphosphate-forming) | ATP + 5-diphosphomevalonate → ADP + Phosphate + CO2 + Isopentenyldiphosphate | cytosol | 4.1.1.33 | FAM21731_RS11525 | -
trans,trans-Farnesyl-diphosphate:isopentenyl-diphosphate farnesyltranstransferase | Isopentenyldiphosphate + Farnesyldiphosphate → PPi + H+ + Geranylgeranyl diphosphate | cytosol | 2.5.1.29 | FAM21731_RS08770 | -
Isopentenyl-diphosphate delta3-delta2-isomerase | Isopentenyldiphosphate ⇌ DMAPP | cytosol | 5.3.3.2 | FAM21731_RS11535 | -
Dimethylallyl-diphosphate:isopentenyl-diphosphate | Isopentenyldiphosphate + DMAPP → PPi + H+ + Geranyldiphosphate | cytosol | 2.5.1.1 | FAM21731_RS11145 | -
Geranyl-diphosphate:isopentenyl-diphosphate geranyltrans-transferase | Isopentenyldiphosphate + Geranyldiphosphate → PPi + H+ + Farnesyldiphosphate | cytosol | 2.5.1.10 | FAM21731_RS11145 | -
Undecaprenyl diphosphate synthase | 8 Isopentenyldiphosphate + Farnesyldiphosphate ⇌ 8 PPi + 8 H+ + Bactoprenyl diphosphate | cytosol | 2.5.1.31 | FAM21731_RS11975 | -

Subsystem: Terpenoid backbone biosynthesis